De Novo Triacylglycerol Biosynthesis TG(16:1(9Z)/22:1(13Z)/18:3(9Z,12Z,15Z)) (SMP0170844)

Organism: Rattus norvegicus
Category: Metabolite Pathway / Metabolic
Propagated by homology from SMP0021416

Description:
A triglyceride (TG, triacylglycerol, TAG, or triacylglyceride) is an ester derived from glycerol and three fatty acids. Triglycerides are the main constituents of body fat in humans and other animals, as well as vegetable fat. They are also present in the blood to enable the bidirectional transference of adipose fat and blood glucose from the liver, and are a major component of human skin oils. (Wikipedia) De novo biosynthesis of triglycerides is also known as the phosphatidic acid pathway, and it is mainly associated with the liver and adipose tissue. All membrane-localized enzymes are coloured dark green in the image. First, dihydroxyacetone phosphate (or glycerone phosphate) from glycolysis is used by the cytosolic enzyme glycerol-3-phosphate dehydrogenase [NAD(+)] to synthesize sn-glycerol 3-phosphate. Second, the mitochondrial outer membrane enzyme glycerol-3-phosphate acyltransferase esterifies an acyl-group to the sn-1 position of sn-glycerol 3-phosphate to form 1-acyl-sn-glycerol 3-phosphate (lysophosphatidic acid or LPA). The next three steps are localized to the endoplasmic reticulum membrane. The enzyme 1-acyl-sn-glycerol-3-phosphate acyltransferase converts LPA into phosphatidic acid (1,2-diacyl-sn-glycerol 3-phosphate) by esterifying an acyl-group to the sn-2 position of the glycerol backbone. Next, magnesium-dependent phosphatidate phosphatase catalyzes the conversion of phosphatidic acid into diacylglycerol. Last, the enzyme diacylglycerol O-acyltransferase synthesizes triacylglycerol from diacylglycerol and a fatty acyl-CoA.

Reactions among these elements:
1. Dihydroxyacetone phosphate + NADH => Glycerol 3-phosphate + NAD; catalyst: Glycerol-3-phosphate dehydrogenase [NAD(+)], cytoplasmic
2. Palmitoleyl-CoA + Glycerol 3-phosphate => Coenzyme A + LysoPA(16:1(9Z)/0:0); catalyst: Glycerol-3-phosphate acyltransferase (Gpat2), glycerol-3-phosphate acyltransferase
3. LysoPA(16:1(9Z)/0:0) + Erucoyl-CoA => Coenzyme A + PA(16:1(9Z)/22:1(13Z)); catalyst: 1-Acyl-sn-glycerol-3-phosphate acyltransferase
4. PA(16:1(9Z)/22:1(13Z)) + Water => DG(16:1(9Z)/22:1(13Z)/0:0) + Phosphate; catalyst: Phosphatidate phosphatase
5. DG(16:1(9Z)/22:1(13Z)/0:0) + α-Linolenoyl-CoA => TG(16:1(9Z)/22:1(13Z)/18:3(9Z,12Z,15Z)) + Coenzyme A; catalyst: Diacylglycerol O-acyltransferase

Proteins:
Glycerol-3-phosphate dehydrogenase [NAD(+)], cytoplasmic (Gpd1, Q5I0F4)

Metabolites:
Coenzyme A; DG(16:1(9Z)/22:1(13Z)/0:0); Dihydroxyacetone phosphate; Erucoyl-CoA; Glycerol 3-phosphate; Hydrogen Ion; LysoPA(16:1(9Z)/0:0); NAD; NADH; PA(16:1(9Z)/22:1(13Z)); Palmitoleyl-CoA; Phosphate; TG(16:1(9Z)/22:1(13Z)/18:3(9Z,12Z,15Z)); Water; α-Linolenoyl-CoA

References:
PMID 15057822, PMID 22673903